AGORA2 Helicobacter pylori F16: Lipopolysaccharide biosynthesis
Organism: Helicobacter pylori F16
31 reactions and 20 genes.
Reactions are grouped by the subsystem they have in other AGORA2 strains.

- D-Arabinose 5-phosphate + H2O + Phosphoenolpyruvate ⇌ 3-Deoxy-D-manno-octulosonate 8-phosphate + phosphate in the cytoplasm. 3-deoxy-D-manno-octulosonic-acid 8-phosphate synthease, reversible (EC 2.5.1.55), encoded by HPF16_RS00015.
- H2O + 3-Deoxy-D-manno-octulosonate 8-phosphate → 3-Deoxy-D-manno-2-octulosonate + phosphate in the cytoplasm. 3-deoxy-manno-octulosonate-8-phosphatase (EC 3.1.3.45), encoded by WP_000593732.1 or HPF16_RS07600.
- CTP + 3-Deoxy-D-manno-2-octulosonate → CMP-3-deoxy-D-manno-octulosonate + Diphosphate in the cytoplasm. 3-deoxy-manno-octulosonate cytidylyltransferase (EC 2.7.7.38), encoded by HPF16_RS01230 or WP_000656904.1 or HPF16_RS01145.
- CMP-3-deoxy-D-manno-octulosonate + KDO-lipid IV(A) ⇌ CMP + H+ + KDO(2)-lipid IV(A) in the cytoplasm. 3-deoxy-D-manno-octulosonic acid transferase (EC 2.4.99.13), no gene assigned.
- Dodecanoyl-ACP (n-C12:0ACP) + KDO(2)-lipid IV(A) → acyl carrier protein + KDO(2)-lipid IV(A) with laurate in the cytoplasm. Endotoxin Synthesis (lauroyl transferase) (EC 2.3.1.-), encoded by HPF16_RS01485.
- KDO(2)-lipid IV(A) with laurate + Myristoyl-ACP (n-C14:0ACP) → acyl carrier protein + KDO(2)-lipid (A) in the cytoplasm. Endotoxin Synthesis (myristoyl transferase) (EC 2.3.1.-), no gene assigned.
- ADP-L-glycero-D-manno-heptose + KDO(2)-lipid (A) → ADP + H+ + heptosyl-kdo2-lipidA in the cytoplasm. heptosyltransferase I (LPS core synthesis) (EC 2.4.1.-), encoded by HPF16_RS01480 or WP_000684690.1.
- ADP-L-glycero-D-manno-heptose + heptosyl-kdo2-lipidA → ADP + H+ + heptosyl-heptosyl-kdo2-lipidA in the cytoplasm. heptosyltransferase II (LPS core synthesis) (EC 2.4.1.-), encoded by HPF16_RS06260 or HPF16_RS05765.
- ATP + heptosyl-heptosyl-kdo2-lipidA → ADP + H+ + phospho-heptosyl-heptosyl-kdo2-lipidA in the cytoplasm. LPS heptose kinase I (LPS core synthesis) (EC 2.7.1.166), no gene assigned.
- ADP-L-glycero-D-manno-heptose + phospho-heptosyl-heptosyl-kdo2-lipidA → ADP + H+ + heptosyl-phospho-heptosyl-heptosyl-kdo2-lipidA in the cytoplasm. heptosyltransferase III (LPS core synthesis) (EC 2.4.1.-), no gene assigned.
- ATP + heptosyl-phospho-heptosyl-heptosyl-kdo2-lipidA → ADP + H+ + phospho-heptosyl-phospho-heptosyl-heptosyl-kdo2-lipidA in the cytoplasm. LPS heptose kinase II (LPS core synthesis) (EC 2.7.1.167), no gene assigned.
- CMP-3-deoxy-D-manno-octulosonate + phospho-heptosyl-phospho-heptosyl-heptosyl-kdo2-lipidA → CMP + H+ + kdo-phospho-heptosyl-phospho-heptosyl-heptosyl-kdo2-lipidA in the cytoplasm. 3-deoxy-D-manno-octulosonic acid transferase III (LPS core biosynthesis) (EC 2.4.99.12), no gene assigned.
- dTDP-L-rhamnose + kdo-phospho-heptosyl-phospho-heptosyl-heptosyl-kdo2-lipidA → dTDP + H+ + inner core oligosaccharide lipid A (E coli) in the cytoplasm. rhamnosyltransferase I (LPS core biosynthesis) (EC 2.4.1.-), no gene assigned.
- inner core oligosaccharide lipid A (E coli) + UDPglucose → glucosyl-inner core oligosaccharide lipid A + H+ + UDP in the cytoplasm. glucosyltransferase I (LPS core synthesis) (EC 2.4.1.-), no gene assigned.
- glucosyl-inner core oligosaccharide lipid A + UDPglucose → galactosyl-glucosyl-inner core oligosaccharide lipid A + H+ + UDP in the cytoplasm. galactosyltransferase I (LPS core synthesis) (EC 2.4.1.-), no gene assigned.
- galactosyl-glucosyl-inner core oligosaccharide lipid A + UDPglucose → glucosyl-galactosyl-glucosyl-inner core oligosaccharide lipid A + H+ + UDP in the cytoplasm. glucosyltransferase II (LPS core synthesis) (EC 2.4.1.-), no gene assigned.
- glucosyl-galactosyl-glucosyl-inner core oligosaccharide lipid A + UDPglucose → glucosyl-glucosyl-galactosyl-glucosyl-inner core oligosaccharide lipid A + H+ + UDP in the cytoplasm. glucosyltransferase III (LPS core synthesis) (EC 2.4.1.-), no gene assigned.
- ADP-L-glycero-D-manno-heptose + glucosyl-glucosyl-galactosyl-glucosyl-inner core oligosaccharide lipid A → ADP + core oligosaccharide lipid A + H+ in the cytoplasm. heptosyltransferase IV (LPS core synthesis) (EC 2.4.1.56), no gene assigned.
- CMP-3-deoxy-D-manno-octulosonate + 2,3,23-Tetrakis(beta-hydroxymyristoyl)-D-glucosaminyl-1,6-beta-D-glucosamine 1,4-bisphosphate → CMP + H+ + KDO-lipid IV(A) in the cytoplasm. 3-deoxy-D-manno-octulosonic acid transferase (EC 2.4.99.12), no gene assigned.
- D-Arabinose + Pyruvate → 3-Deoxy-D-manno-2-octulosonate in the cytoplasm. 3-Deoxy-D-manno-octulosonate synthase (EC 4.1.2.23), no gene assigned.
- Sedoheptulose 7-phosphate ⇌ D-Glycero-D-manno-heptose 7-phosphate in the cytoplasm. sedoheptulose 7-phosphate isomerase (reversible) (EC 5.3.1.-), no gene assigned.
- ATP + D-Glycero-D-manno-heptose 7-phosphate → ADP + D-Glycero-D-manno-heptose 1,7-bisphosphate + H+ in the cytoplasm. D-glycero-D-manno-heptose 7-phosphate kinase (EC 2.7.1.167, 2.7.7.70), no gene assigned.
- D-Glycero-D-manno-heptose 1,7-bisphosphate + H2O → D-Glycero-D-manno-heptose 1-phosphate + phosphate in the cytoplasm. D-glycero-D-manno-heptose 1,7-bisphosphate phosphatase (EC 3.1.3.82, 3.1.3.83), encoded by HPF16_RS02565.
- ATP + D-Glycero-D-manno-heptose 1-phosphate + H+ → ADP-D-glycero-D-manno-heptose + Diphosphate in the cytoplasm. D-glycero-D-manno-hepose 1-phosphate adenyltransferase (EC 2.7.1.167, 2.7.7.70), no gene assigned.
- ADP-D-glycero-D-manno-heptose → ADP-L-glycero-D-manno-heptose in the cytoplasm. ADP-D-glycero-D-manno-heptose epimerase (EC 5.1.3.20), encoded by HPF16_RS02570.
- dTDP-4-dehydro-6-deoxy-L-mannose(2-) + H+ + NADPH ⇌ dTDP-L-rhamnose + NADP+ in the cytoplasm. dTDP-4-dehydrorhamnose reductase, reversible (EC 1.1.1.133), no gene assigned.
- H2O + UDP-3-O-(3-hydroxytetradecanoyl)-N-acetylglucosamine → Acetate + UDP-3-O-(3-hydroxytetradecanoyl)-D-glucosamine in the cytoplasm. UDP-3-O-acetylglucosamine deacetylase (EC 3.5.1.108), encoded by WP_000815205.1 or HPF16_RS02060.
- (R)-3-Hydroxytetradecanoyl-[acyl-carrier protein] + UDP-3-O-(3-hydroxytetradecanoyl)-D-glucosamine → acyl carrier protein + H+ + UDP-2,3-bis(3-hydroxytetradecanoyl)glucosamine in the cytoplasm. UDP-3-O-(3-hydroxymyristoyl)glucosamine acyltransferase (EC 2.3.1.191), encoded by HPF16_RS01055.
- 2,3-Bis(3-hydroxytetradecanoyl)-beta-D-glucosaminyl 1-phosphate + UDP-2,3-bis(3-hydroxytetradecanoyl)glucosamine → H+ + Lipid A Disaccharide + UDP in the cytoplasm. Lipid A disaccaride synthase (EC 2.4.1.182), encoded by WP_001142200.1 or HPF16_RS02530.
- ATP + Lipid A Disaccharide → ADP + H+ + 2,3,23-Tetrakis(beta-hydroxymyristoyl)-D-glucosaminyl-1,6-beta-D-glucosamine 1,4-bisphosphate in the cytoplasm. Tetraacyldisaccharide 4kinase (EC 2.7.1.130), encoded by WP_000833900.1 or HPF16_RS01725.
- H2O + UDP-2,3-bis(3-hydroxytetradecanoyl)glucosamine → 2 H+ + 2,3-Bis(3-hydroxytetradecanoyl)-beta-D-glucosaminyl 1-phosphate + UMP in the cytoplasm. UDP-sugar hydrolase (EC 3.6.1.45), no gene assigned.